blankName (saracardoso/Metabolic_Models): Transport reactions (part 11 of 21)
Organism: Homo sapiens
4034 reactions and 586 genes.

1783. MAR08079
   2-methylcitrate [cytosol] <-> 2-methylcitrate [extracellular]

1784. MAR08080
   3,4-dihydroxyphenylethyleneglycol [cytosol] <-> 3,4-dihydroxyphenylethyleneglycol [extracellular]

1785. MAR08095
   norepinephrine sulfate [cytosol] -> norepinephrine sulfate [extracellular]

1786. MAR08101
   4-nitrophenyl-sulfate [cytosol] -> 4-nitrophenyl-sulfate [extracellular] Closed in the default model.

1787. MAR08103
   4-pyridoxate [cytosol] + ATP [cytosol] + H2O [cytosol] -> 4-pyridoxate [extracellular] + ADP [cytosol] + H+ [cytosol] + Pi [cytosol]

1788. MAR08104
   5-alpha-dihydrotestosterone [cytosol] <-> 5-alpha-dihydrotestosterone [extracellular]

1789. MAR08154
   gal-glcnac-gal-globoside [cytosol] -> gal-glcnac-gal-globoside [extracellular] Closed in the default model.

1790. MAR08158
   sialyl(1,3)-sialyl(2,6)-galactosylgloboside [cytosol] <-> sialyl(1,3)-sialyl(2,6)-galactosylgloboside [extracellular]

1791. MAR08161
   sialyl(2,3)-sialyl(2,6)-galactosylgloboside [cytosol] <-> sialyl(2,3)-sialyl(2,6)-galactosylgloboside [extracellular]

1792. MAR08164
   disialylgalactosylgloboside [cytosol] <-> disialylgalactosylgloboside [extracellular]

1793. MAR08214
   digalactosylceramidesulfate [cytosol] <-> digalactosylceramidesulfate [extracellular]

1794. MAR08223
   fucosyl-galactosylgloboside [cytosol] -> fucosyl-galactosylgloboside [extracellular] Closed in the default model.

1795. MAR08225
   acetyl-CoA [cytosol] <-> acetyl-CoA [Golgi apparatus]
   Genes: SLC33A1

1796. MAR08229
   9-O-acetylated-GD3 [cytosol] <-> 9-O-acetylated-GD3 [extracellular]

1797. MAR08231
   9-O-acetylated-GT3 [cytosol] <-> 9-O-acetylated-GT3 [extracellular]

1798. MAR08240
   sphinganine-1-phosphate [cytosol] <-> sphinganine-1-phosphate [extracellular]

1799. MAR08247
   sphingosylphosphorylcholine [cytosol] -> sphingosylphosphorylcholine [extracellular] Closed in the default model.

1800. MAR08253
   galgalgalthcrm heparan sulfate [cytosol] -> galgalgalthcrm heparan sulfate [extracellular] Closed in the default model.

1801. MAR08266
   fucacgalfucgalacglcgalgluside heparan sulfate [cytosol] -> fucacgalfucgalacglcgalgluside heparan sulfate [extracellular] Closed in the default model.

1802. MAR08270
   fucgalfucgalacglcgalgluside heparan sulfate [cytosol] -> fucgalfucgalacglcgalgluside heparan sulfate [extracellular] Closed in the default model.

1803. MAR08273
   glycolipid [cytosol] -> glycolipid [extracellular] Closed in the default model.

1804. MAR08283
   galfuc12gal14acglcgalgluside heparan sulfate [cytosol] -> galfuc12gal14acglcgalgluside heparan sulfate [extracellular] Closed in the default model.

1805. MAR08290
   type III A glycolipid [cytosol] -> type III A glycolipid [extracellular] Closed in the default model.

1806. MAR08297
   type IIIAb [cytosol] -> type IIIAb [extracellular] Closed in the default model.

1807. MAR08300
   galfucgalacglcgal14acglcgalgluside heparan sulfate [cytosol] -> galfucgalacglcgal14acglcgalgluside heparan sulfate [extracellular] Closed in the default model.

1808. MAR08304
   galgalfucfucgalacglcgalacglcgal14acglcgalgluside heparan sulfate [cytosol] -> galgalfucfucgalacglcgalacglcgal14acglcgalgluside heparan sulfate [extracellular] Closed in the default model.

1809. MAR08311
   fucfucfucgalacglc13galacglcgal14acglcgalgluside heparan sulfate [cytosol] <-> fucfucfucgalacglc13galacglcgal14acglcgalgluside heparan sulfate [extracellular]

1810. MAR08313
   fucfuc132galacglcgal14acglcgalgluside heparan sulfate [cytosol] -> fucfuc132galacglcgal14acglcgalgluside heparan sulfate [extracellular] Closed in the default model.

1811. MAR08315
   fucfucfucgalacglcgal14acglcgalgluside heparan sulfate [cytosol] -> fucfucfucgalacglcgal14acglcgalgluside heparan sulfate [extracellular] Closed in the default model.

1812. MAR08321
   IV3Neu5Ac,III4Fuc-Lc4Cer [cytosol] -> IV3Neu5Ac,III4Fuc-Lc4Cer [extracellular] Closed in the default model.

1813. MAR08324
   lacto-N-fucopentaosyl-III-ceramide [cytosol] -> lacto-N-fucopentaosyl-III-ceramide [extracellular] Closed in the default model.

1814. MAR08329
   3,8-LD1 [cytosol] <-> 3,8-LD1 [extracellular]

1815. MAR08336
   III3Fuc-nLc6Cer [cytosol] -> III3Fuc-nLc6Cer [extracellular] Closed in the default model.

1816. MAR08339
   VI3NeuAc-nLc6Cer [cytosol] -> VI3NeuAc-nLc6Cer [extracellular] Closed in the default model.

1817. MAR08340
   L-arabinose [cytosol] <-> L-arabinose [extracellular]

1818. MAR08343
   L-arabitol [cytosol] -> L-arabitol [extracellular]

1819. MAR08374
   chitin-component [cytosol] -> chitin-component [extracellular] Closed in the default model.

1820. MAR08408
   H2O2 [cytosol] -> H2O2 [extracellular] Closed in the default model.

1821. MAR08420
   2,6-dimethylheptanoyl-carnitine [cytosol] -> 2,6-dimethylheptanoyl-carnitine [extracellular] Closed in the default model.

1822. MAR08520
   1-alkyl-2-lysoglycerol-3-phosphocholine [cytosol] -> 1-alkyl-2-lysoglycerol-3-phosphocholine [extracellular] Closed in the default model.

1823. MAR08536
   tyramine-O-sulfate [cytosol] -> tyramine-O-sulfate [extracellular] Closed in the default model.

1824. MAR08567
   maltodecaose [cytosol] -> maltodecaose [extracellular] Closed in the default model.

1825. MAR08586
   maltose [cytosol] <-> maltose [extracellular]
   Genes: SLC2A3

1826. MAR08593
   androsterone [cytosol] <-> androsterone [extracellular]

1827. MAR08595
   limonene [cytosol] <-> limonene [extracellular]

1828. MAR08597
   (-)-trans-carveol [cytosol] <-> (-)-trans-carveol [extracellular]

1829. MAR08599
   perillyl alcohol [cytosol] -> perillyl alcohol [extracellular] Closed in the default model.

1830. MAR08600
   (+)-alpha-pinene [cytosol] -> (+)-alpha-pinene [extracellular] Closed in the default model.

1831. MAR08602
   alpha-pinene-oxide [cytosol] -> alpha-pinene-oxide [extracellular] Closed in the default model.

1832. MAR08612
   aquacob(III)alamin [extracellular] -> aquacob(III)alamin [cytosol]

1833. MAR08636
   cytosine [cytosol] <-> cytosine [extracellular]
   Genes: SLC29A2

1834. MAR08678
   cortisol [cytosol] <-> cortisol [extracellular]

1835. MAR08679
   corticosterone [cytosol] <-> corticosterone [extracellular]

1836. MAR08686
   3-mercaptolactate-cysteine-disulfide [cytosol] -> 3-mercaptolactate-cysteine-disulfide [extracellular]

1837. MAR08696
   beta-carotene [cytosol] <-> beta-carotene [extracellular]

1838. MAR08723
   dopamine-3-O-sulfate [cytosol] -> dopamine-3-O-sulfate [extracellular]

1839. MAR08732
   3 Na+ [extracellular] + selenate [extracellular] -> 3 Na+ [cytosol] + selenate [cytosol]
   Genes: SLC13A1 Closed in the default model.

1840. MAR08760
   D-tagatose [extracellular] -> D-tagatose [cytosol]

1841. MAR08797
   phenylacetylglutamine [cytosol] <-> phenylacetylglutamine [extracellular]

1842. MAR08846
   dehydroascorbic acid [cytosol] -> dehydroascorbic acid [extracellular]
   Genes: SLC2A3 or SLC2A1 or SLC2A4 Closed in the default model.

1843. MAR08849
   3,5,3-triiodothyronine-4-sulfate [cytosol] -> 3,5,3-triiodothyronine-4-sulfate [extracellular] Closed in the default model.

1844. MAR08850
   ATP [cytosol] + H2O [cytosol] + testosterone glucuronide [cytosol] -> ADP [cytosol] + H+ [cytosol] + Pi [cytosol] + testosterone glucuronide [extracellular]
   Genes: ABCC1

1845. MAR08852
   testosterone [cytosol] <-> testosterone [extracellular]

1846. MAR08853
   3 Na+ [extracellular] + thiosulfate [extracellular] -> 3 Na+ [cytosol] + thiosulfate [cytosol]
   Genes: SLC13A1 Closed in the default model.

1847. MAR08854
   thromboxane A2 [cytosol] <-> thromboxane A2 [extracellular]

1848. MAR08863
   12-hydroxydodecanoic acid [cytosol] -> 12-hydroxydodecanoic acid [extracellular] Closed in the default model.

1849. MAR08864
   14-hydroxytetradecanoic acid [cytosol] -> 14-hydroxytetradecanoic acid [extracellular] Closed in the default model.

1850. MAR08865
   16-hydroxyhexadecanoic acid [cytosol] -> 16-hydroxyhexadecanoic acid [extracellular] Closed in the default model.

1851. MAR08866
   19-hydroxytestosterone [cytosol] -> 19-hydroxytestosterone [extracellular] Closed in the default model.

1852. MAR08869
   aflatoxin B1-exo-8,9-epoxide [cytosol] -> aflatoxin B1-exo-8,9-epoxide [extracellular] Closed in the default model.

1853. MAR08870
   estradiol-17beta [cytosol] <-> estradiol-17beta [extracellular]

1854. MAR08873
   IV3NeuAc,III3Fuc-nLc4Cer [cytosol] -> IV3NeuAc,III3Fuc-nLc4Cer [extracellular] Closed in the default model.

1855. MAR08878
   globoside [cytosol] <-> globoside [extracellular]

1856. MAR08881
   GD1beta [cytosol] <-> GD1beta [extracellular]

1857. MAR08883
   GD1c [cytosol] <-> GD1c [extracellular]

1858. MAR08889
   betaine [extracellular] + 2 Na+ [extracellular] -> betaine [cytosol] + 2 Na+ [cytosol]
   Genes: SLC6A12 Closed in the default model.

1859. MAR08892, EC 3.6.3.10
   ATP [cytosol] + H2O [cytosol] + K+ [extracellular] -> ADP [cytosol] + H+ [cytosol] + K+ [cytosol] + Pi [cytosol]
   Genes: (ATP4A and ATP4B) or (ATP12A and ATP4B) Closed in the default model.

1860. MAR08893
   glycerate [cytosol] -> glycerate [extracellular]

1861. MAR08896
   GP1calpha [cytosol] <-> GP1calpha [extracellular]

1862. MAR08898
   GP1c [cytosol] -> GP1c [extracellular] Closed in the default model.

1863. MAR08899
   GQ1balpha [cytosol] <-> GQ1balpha [extracellular]

1864. MAR08901
   GQ1b [cytosol] <-> GQ1b [extracellular]

1865. MAR08903
   GT1a [cytosol] <-> GT1a [extracellular]

1866. MAR08905
   4-hydroxy-17beta-estradiol [cytosol] -> 4-hydroxy-17beta-estradiol [extracellular] Closed in the default model.

1867. MAR08907
   4-hydroxyphenylacetate [cytosol] <-> 4-hydroxyphenylacetate [extracellular]

1868. MAR08913
   lactose [Golgi apparatus] -> lactose [cytosol] Closed in the default model.

1869. MAR08763
   lactose [cytosol] -> lactose [lysosome] Closed in the default model.

1870. MAR08925
   Na+ [extracellular] + NH3 [cytosol] -> Na+ [cytosol] + NH3 [extracellular]
   Genes: SLC9A3 or SLC9A1 or SLC9A2 Closed in the default model.

1871. MAR08927
   (1R,2S)-naphthalene 1,2-oxide [cytosol] -> (1R,2S)-naphthalene 1,2-oxide [extracellular] Closed in the default model.

1872. MAR08931
   progesterone [cytosol] <-> progesterone [extracellular]

1873. MAR09173
   XTP [cytosol] <-> XTP [extracellular]

1874. MAR09175
   itaconate [cytosol] -> itaconate [extracellular] Closed in the default model.

1875. MAR09176
   estriol [cytosol] <-> estriol [extracellular]

1876. MAR09182
   D-arginine [cytosol] <-> D-arginine [extracellular]

1877. MAR09183
   ADP-glucose [cytosol] <-> ADP-glucose [extracellular]

1878. MAR09184
   ADP-mannose [cytosol] <-> ADP-mannose [extracellular]

1879. MAR09185
   D-ribulose [cytosol] <-> D-ribulose [extracellular]

1880. MAR09187
   glucose-1,6-bisphosphate [cytosol] <-> glucose-1,6-bisphosphate [extracellular]

1881. MAR09188
   hyodeoxycholate [cytosol] -> hyodeoxycholate [extracellular] Closed in the default model.

1882. MAR09189
   glycodeoxycholate [cytosol] -> glycodeoxycholate [extracellular] Closed in the default model.

1883. MAR09193
   agmatine [cytosol] <-> agmatine [extracellular]
   Genes: SLC22A2

1884. MAR09608
   lipoic acid [extracellular] + 2 Na+ [extracellular] -> lipoic acid [cytosol] + 2 Na+ [cytosol]
   Genes: SLC5A6

1885. MAR09610
   Na+ [extracellular] + succinate [extracellular] -> Na+ [cytosol] + succinate [cytosol]
   Genes: SLC13A2

1886. MAR09636
   L-iduronic acid [cytosol] -> L-iduronic acid [extracellular]

1887. MAR09638
   4-aminobutanal [cytosol] <-> 4-aminobutanal [extracellular]

1888. MAR09639
   alloxan [cytosol] -> alloxan [extracellular] Closed in the default model.

1889. MAR09641
   sphingosine [cytosol] <-> sphingosine [extracellular]

1890. MAR09642
   ADP-ribose-2-phosphate [cytosol] -> ADP-ribose-2-phosphate [extracellular] Closed in the default model.

1891. MAR09643
   G00040 [cytosol] <-> G00040 [extracellular]

1892. MAR09644
   G00079 [cytosol] -> G00079 [extracellular] Closed in the default model.

1893. MAR09645
   G00082 [cytosol] -> G00082 [extracellular] Closed in the default model.

1894. MAR09647
   V3(NeuAc)2-Gb5Cer [cytosol] <-> V3(NeuAc)2-Gb5Cer [extracellular]

1895. MAR09651
   G00086 [cytosol] -> G00086 [extracellular] Closed in the default model.

1896. MAR09652
   homovanillate [cytosol] -> homovanillate [extracellular] Closed in the default model.

1897. MAR09656
   4-hydroxyretinoic acid [cytosol] -> 4-hydroxyretinoic acid [extracellular] Closed in the default model.

1898. MAR09657
   3-deoxy-D-glycero-D-galacto-2-nonulosonic acid [cytosol] <-> 3-deoxy-D-glycero-D-galacto-2-nonulosonic acid [extracellular]

1899. MAR09659
   eumelanin [cytosol] -> eumelanin [extracellular] Closed in the default model.

1900. MAR09720
   dolichol [cytosol] -> dolichol [extracellular]

1901. MAR09728
   glycogen [cytosol] <-> glycogen [extracellular]

1902. MAR04312
   D-glucitol [cytosol] <-> D-glucitol [extracellular]
   Genes: ARCN1 or COPE or COPA or COPB1 or COPG2 or COPG1 or COPB2

1903. MAR08430
   creatine-phosphate [mitochondria] -> creatine-phosphate [cytosol] Closed in the default model.

1904. Transport of Creatine Phosphate, Extracellular (Assumed Diffusion) (MAR09927)
   creatine-phosphate [cytosol] -> creatine-phosphate [extracellular] Closed in the default model.

1905. MAR08070
   (S)-3-sulfolactate [mitochondria] -> (S)-3-sulfolactate [cytosol]

1906. MAR08071
   (S)-3-sulfolactate [cytosol] -> (S)-3-sulfolactate [extracellular]

1907. MAR09015
   SAM [cytosol] -> SAM [mitochondria]
   Genes: SLC25A26
   Evidence: PMID 14674884

1908. MAR09019
   CDP [cytosol] -> CDP [mitochondria] Closed in the default model.

1909. MAR00166
   pentanoyl-CoA [cytosol] <-> pentanoyl-CoA [mitochondria]

1910. MAR00172
   heptanoyl-CoA [cytosol] -> heptanoyl-CoA [mitochondria] Closed in the default model.

1911. MAR00175
   octanoyl-CoA [cytosol] -> octanoyl-CoA [mitochondria] Closed in the default model.

1912. MAR00178
   nonanoyl-CoA [cytosol] -> nonanoyl-CoA [mitochondria] Closed in the default model.

1913. MAR00182
   decanoyl-CoA [cytosol] <-> decanoyl-CoA [mitochondria]

1914. MAR00185
   undecanoyl-CoA [cytosol] -> undecanoyl-CoA [mitochondria] Closed in the default model.

1915. MAR00578
   acyl-CoA pool [cytosol] -> acyl-CoA pool [mitochondria]
   Evidence: PMID 1550861

1916. MAR00587
   CL pool [cytosol] <-> CL pool [mitochondria]

1917. MAR00962
   5(S)-HPETE [cytosol] <-> 5(S)-HPETE [mitochondria]

1918. MAR01145
   5-oxo-6-trans-LTB4 [cytosol] <-> 5-oxo-6-trans-LTB4 [mitochondria]

1919. MAR01173
   3-oxo-10(R)-hydroxy-octadeca-(6E,8E,12Z)-trienoate [cytosol] <-> 3-oxo-10(R)-hydroxy-octadeca-(6E,8E,12Z)-trienoate [mitochondria]

1920. MAR01187
   5-oxo-(6E)-12-epi-LTB4 [cytosol] <-> 5-oxo-(6E)-12-epi-LTB4 [mitochondria]

1921. MAR01215
   3-oxo-10(S)-hydroxy-octadeca-(6E,8E,12Z)-trienoate [cytosol] <-> 3-oxo-10(S)-hydroxy-octadeca-(6E,8E,12Z)-trienoate [mitochondria]

1922. MAR01243
   20-COOH-10,11-dihydro-LTB4 [cytosol] -> 20-COOH-10,11-dihydro-LTB4 [mitochondria] Closed in the default model.

1923. MAR01267
   10,11-dihydro-LTB4-CoA [cytosol] -> 10,11-dihydro-LTB4-CoA [mitochondria] Closed in the default model.

1924. MAR01284
   10,11-dihydro-12-epi-LTB4 [cytosol] <-> 10,11-dihydro-12-epi-LTB4 [mitochondria]

1925. MAR01572
   HMG-CoA [cytosol] <-> HMG-CoA [mitochondria]

1926. MAR01602
   5beta-cholestan-3alpha,7alpha,12alpha-triol [cytosol] <-> 5beta-cholestan-3alpha,7alpha,12alpha-triol [mitochondria]
   Evidence: PMID 12543708

1927. MAR01925
   cholesterol-STAR [cytosol] -> cholesterol-STAR [mitochondria] Closed in the default model.

1928. MAR01930
   isocaproic-aldehyde [mitochondria] -> isocaproic-aldehyde [cytosol]

1929. MAR08100
   isocaproic-aldehyde [cytosol] <-> isocaproic-aldehyde [extracellular]

1930. MAR01936
   pregnenolone [cytosol] <-> pregnenolone [mitochondria]

1931. MAR01994
   11-deoxycortisol [cytosol] -> 11-deoxycortisol [mitochondria]
   Evidence: PMID 15583024 Closed in the default model.

1932. MAR01997
   cortisol [cytosol] <-> cortisol [mitochondria]

1933. MAR02008
   11-deoxycorticosterone [cytosol] -> 11-deoxycorticosterone [mitochondria]
   Evidence: PMID 15583024

1934. MAR02012
   aldosterone [mitochondria] -> aldosterone [cytosol]

1935. MAR02013
   aldosterone [cytosol] <-> aldosterone [extracellular]

1936. MAR02065
   estrone-2,3-quinone [cytosol] <-> estrone-2,3-quinone [mitochondria]

1937. MAR02080
   estrone-3,4-quinone [cytosol] <-> estrone-3,4-quinone [mitochondria]

1938. MAR02094
   17beta-estradiol-3,4-quinone [cytosol] + H+ [inner mitochondria] -> 17beta-estradiol-3,4-quinone [mitochondria] + H+ [mitochondria]

1939. MAR02105
   17beta-estradiol-2,3-quinone [cytosol] <-> 17beta-estradiol-2,3-quinone [mitochondria]

1940. MAR03762
   2-methyl-3-oxopropanoate [cytosol] -> 2-methyl-3-oxopropanoate [mitochondria] Closed in the default model.

1941. MAR03789
   methylmalonate [cytosol] <-> methylmalonate [mitochondria]

1942. MAR03818
   L-glutamate 5-semialdehyde [cytosol] -> L-glutamate 5-semialdehyde [mitochondria] Closed in the default model.

1943. MAR03946
   H2O2 [cytosol] -> H2O2 [mitochondria] Closed in the default model.

1944. MAR03954
   aminoacetone [mitochondria] -> aminoacetone [cytosol]

1945. Assumed Passive Diffusion into Extracellular Space (MAR11955)
   aminoacetone [extracellular] <-> aminoacetone [cytosol]

1946. MAR04205
   thiamin-PP [cytosol] + H+ [inner mitochondria] -> H+ [mitochondria] + thiamin-PP [mitochondria] Closed in the default model.

1947. MAR04266
   nicotinamide D-ribonucleotide [cytosol] -> nicotinamide D-ribonucleotide [mitochondria] Closed in the default model.

1948. MAR04684
   phenylacetaldehyde [cytosol] + H+ [inner mitochondria] -> H+ [mitochondria] + phenylacetaldehyde [mitochondria] Closed in the default model.

1949. MAR04720
   pantetheine [cytosol] -> pantetheine [mitochondria] Closed in the default model.

1950. MAR04729
   N-pantothenoylcysteine [cytosol] <-> N-pantothenoylcysteine [mitochondria]

1951. MAR04738
   2-aminoadipate 6-semialdehyde [cytosol] + L-2-aminoadipate [mitochondria] -> 2-aminoadipate 6-semialdehyde [mitochondria] + L-2-aminoadipate [cytosol] Closed in the default model.

1952. MAR04754
   protoporphyrinogen IX [cytosol] -> protoporphyrinogen IX [mitochondria]
   Genes: ABCB6

1953. MAR04756
   protoporphyrin [cytosol] -> protoporphyrin [mitochondria]
   Genes: ABCB6 Closed in the default model.

1954. MAR04760
   heme [cytosol] -> heme [mitochondria]
   Genes: ABCB6
   Evidence: PMID 17785948 Closed in the default model.

1955. MAR04843
   GDP [cytosol] + GTP [mitochondria] -> GDP [mitochondria] + GTP [cytosol]
   Genes: ALDH3A1 or ALDH3B2 or ALDH1A3
   Evidence: PMID 11078702 Closed in the default model.

1956. MAR04850
   dUMP [mitochondria] -> dUMP [cytosol]
   Evidence: PMID 12657464, 14519855, 16194150 Closed in the default model.

1957. MAR07859
   dUMP [cytosol] <-> dUMP [nucleus]

1958. MAR04870
   malonate [cytosol] + Pi [mitochondria] -> malonate [mitochondria] + Pi [cytosol]
   Genes: SLC25A10
   Evidence: PMID 14598172, 10585886, 4424886, 4441366, 5099217, 8329439

1959. MAR04874
   NH3 [cytosol] <-> NH3 [mitochondria]
   Evidence: PMID 3888072

1960. MAR04888
   H2O [cytosol] <-> H2O [mitochondria]
   Genes: AQP8
   Evidence: PMID 3888072, 4684694

1961. MAR04898
   O2 [cytosol] <-> O2 [mitochondria]

1962. MAR04905
   ATP [cytosol] + Pi [mitochondria] -> ATP [mitochondria] + Pi [cytosol]
   Evidence: PMID 8132483 Closed in the default model.

1963. MAR04914
   CoA [cytosol] <-> CoA [mitochondria]
   Genes: SLC25A16 or SLC25A42
   Evidence: PMID 14598172, 19429682

1964. MAR04922
   CO2 [cytosol] -> CO2 [mitochondria]
   Evidence: PMID 3888072, 911815 Closed in the default model.

1965. MAR04951
   urea [cytosol] <-> urea [mitochondria]
   Genes: AQP9
   Evidence: PMID 10505683, 10747366, 11546670, 12571750, 12856182, 8514890, 9124577

1966. MAR04979
   thymine [cytosol] -> thymine [mitochondria]
   Evidence: PMID 12838422, 168203, 3728675, 8438778, 12006583, 14747464, 16595656, 17187757, 17279066, 6778226, 7479738, 7419607, 1260500

1967. MAR04998
   dGMP [mitochondria] -> dGMP [cytosol]

1968. MAR05014
   dihydrothymine [mitochondria] -> dihydrothymine [cytosol]
   Evidence: PMID 1260500

1969. Transport of 5, 6-Dihydrothymine, Sodium Symport (MAR09981), EC 3.1.1.4
   dihydrothymine [cytosol] + Na+ [cytosol] <-> Na+ [extracellular] + dihydrothymine [extracellular]

1970. Transport of 5, 6-Dihydrothymine, Diffusion (MAR09982), EC 3.1.1.4
   dihydrothymine [cytosol] -> dihydrothymine [extracellular] Closed in the default model.

1971. MAR05022
   NH4+ [cytosol] -> NH4+ [mitochondria]
   Genes: RHAG or RHBG or RHCG Closed in the default model.

1972. MAR05036
   guanosine [mitochondria] -> guanosine [cytosol]
   Genes: SLC29A1
   Evidence: PMID 12838422, 12006583, 14747464, 16595656, 17187757, 17279066, 7479738

1973. MAR05037
   guanosine [cytosol] <-> guanosine [extracellular]
   Genes: SLC29A1 or SLC29A2
   Evidence: PMID 12838422, 12006583, 14747464, 16595656, 17187757, 17279066, 7479738

1974. MAR05129
   guanosine [extracellular] + Na+ [extracellular] -> guanosine [cytosol] + Na+ [cytosol]
   Genes: SLC28A2 or SLC28A3
   Evidence: PMID 12856181, 10772724 Closed in the default model.

1975. MAR07729
   guanosine [cytosol] <-> guanosine [lysosome]
   Genes: SLC29A3

1976. MAR06360
   guanosine [extracellular] + 2 Na+ [extracellular] -> guanosine [cytosol] + 2 Na+ [cytosol]
   Genes: SLC28A3
   Evidence: PMID 12856181 Closed in the default model.

1977. Guanosine Transport in via Proton Symport Reversible (MAR09889)
   guanosine [extracellular] + H+ [extracellular] -> guanosine [cytosol] + H+ [cytosol]
   Genes: SLC28A3 Closed in the default model.

1978. MAR05043
   Pi [cytosol] + H+ [inner mitochondria] -> H+ [mitochondria] + Pi [mitochondria]
   Genes: SLC25A3
   Evidence: PMID 14598172, 18406340, 2670944, 8132483

1979. MAR05222
   mitoApo-[ACP] [cytosol] -> mitoApo-[ACP] [mitochondria] Closed in the default model.

1980. MAR05225
   STAR [mitochondria] -> STAR [cytosol] Closed in the default model.

1981. MAR05224
   STAR [cytosol] -> STAR [lysosome] Closed in the default model.

1982. MAR05304
   dTMP [cytosol] -> dTMP [mitochondria]
   Evidence: PMID 17124168 Closed in the default model.

1983. MAR05361
   propanoyl-CoA [cytosol] -> propanoyl-CoA [mitochondria] Closed in the default model.

1984. MAR06328
   ADP [cytosol] + ATP [mitochondria] <-> ADP [mitochondria] + ATP [cytosol]
   Genes: SLC25A5 or SLC25A4 or SLC25A6
   Evidence: PMID 1459, 18406340, 8132483, 14598172

1985. MAR06338
   ATP [mitochondria] + dATP [cytosol] -> ATP [cytosol] + dATP [mitochondria]
   Genes: SLC25A19
   Evidence: PMID 14598172

1986. MAR06339
   ATP [mitochondria] + dGTP [cytosol] -> ATP [cytosol] + dGTP [mitochondria]
   Genes: SLC25A19
   Evidence: PMID 14598172

1987. MAR06340
   ATP [mitochondria] + dUTP [cytosol] -> ATP [cytosol] + dUTP [mitochondria]
   Genes: SLC25A19
   Evidence: PMID 14598172

1988. MAR06341
   ADP [mitochondria] + dATP [cytosol] -> ADP [cytosol] + dATP [mitochondria]
   Genes: SLC25A19
   Evidence: PMID 14598172

1989. MAR06342
   ADP [mitochondria] + dGTP [cytosol] -> ADP [cytosol] + dGTP [mitochondria]
   Genes: SLC25A19
   Evidence: PMID 14598172

1990. MAR06343
   ADP [mitochondria] + dUTP [cytosol] -> ADP [cytosol] + dUTP [mitochondria]
   Genes: SLC25A19
   Evidence: PMID 14598172

1991. MAR06438
   3-carboxy-alpha-chromanol [cytosol] <-> 3-carboxy-alpha-chromanol [mitochondria]

1992. MAR06454
   gamma-carboxyethyl-hydroxychroman [mitochondria] -> gamma-carboxyethyl-hydroxychroman [cytosol]

1993. MAR06469
   13-carboxy-gamma-tocopherol [cytosol] -> 13-carboxy-gamma-tocopherol [mitochondria]

1994. MAR06513
   FAD [mitochondria] + FADH2 [cytosol] -> FAD [cytosol] + FADH2 [mitochondria] Closed in the default model.

1995. MAR06517
   hydrogen-cyanide [cytosol] <-> hydrogen-cyanide [mitochondria]

1996. MAR06890
   4-hydroxybenzoate [cytosol] <-> 4-hydroxybenzoate [mitochondria]

1997. MAR06902
   all-trans-decaprenyl-diphosphate [cytosol] <-> all-trans-decaprenyl-diphosphate [mitochondria]

1998. MAR07638
   H+ [cytosol] -> H+ [mitochondria]
   Genes: SLC25A14 or UCP1 or SLC25A27 or UCP3 or UCP2 Closed in the default model.

1999. MAR07708
   glyoxalate [cytosol] -> glyoxalate [mitochondria] Closed in the default model.

2000. MAR07757
   succinyl-CoA [cytosol] + H+ [inner mitochondria] -> H+ [mitochondria] + succinyl-CoA [mitochondria]
   Genes: DBI

2001. MAR07769
   SAH [cytosol] + SAM [mitochondria] <-> SAH [mitochondria] + SAM [cytosol]
   Genes: SLC25A26
   Evidence: PMID 14674884

2002. MAR07833
   ATP [mitochondria] + dTTP [cytosol] -> ATP [cytosol] + dTTP [mitochondria]
   Genes: SLC25A19

2003. MAR07834
   ADP [mitochondria] + dTTP [cytosol] -> ADP [cytosol] + dTTP [mitochondria]
   Genes: SLC25A19

2004. MAR07845
   ADP [mitochondria] + dCTP [cytosol] -> ADP [cytosol] + dCTP [mitochondria]
   Genes: SLC25A19

2005. MAR07846
   ATP [mitochondria] + dCTP [cytosol] -> ATP [cytosol] + dCTP [mitochondria]
   Genes: SLC25A19

2006. MAR07914
   10-formyl-THF-glu(5) [mitochondria] -> 10-formyl-THF-glu(5) [cytosol] Closed in the default model.

2007. MAR07915
   10-formyl-THF-glu(5) [cytosol] -> 10-formyl-THF-glu(5) [lysosome] Closed in the default model.

2008. MAR07917
   10-formyl-THF-glu(6) [mitochondria] -> 10-formyl-THF-glu(6) [cytosol] Closed in the default model.

2009. MAR07918
   10-formyl-THF-glu(6) [cytosol] -> 10-formyl-THF-glu(6) [lysosome] Closed in the default model.

2010. MAR07923
   10-formyl-THF-glu(7) [mitochondria] -> 10-formyl-THF-glu(7) [cytosol]

2011. MAR07924
   10-formyl-THF-glu(7) [cytosol] -> 10-formyl-THF-glu(7) [lysosome]

2012. MAR07995
   vitamin D2 [cytosol] <-> vitamin D2 [mitochondria]

2013. MAR07998
   25-hydroxyvitamin D2 [cytosol] <-> 25-hydroxyvitamin D2 [mitochondria]

2014. MAR08000
   (24R)-24,25-dihydroxycalciol [mitochondria] -> (24R)-24,25-dihydroxycalciol [cytosol] Closed in the default model.

2015. MAR08007
   (24R)-24,25-dihydroxycalciol [cytosol] -> (24R)-24,25-dihydroxycalciol [extracellular] Closed in the default model.

2016. MAR08001
   24R,25-dihyoxyvitamin D2 [mitochondria] -> 24R,25-dihyoxyvitamin D2 [cytosol]

2017. MAR08002
   24R,25-dihyoxyvitamin D2 [cytosol] -> 24R,25-dihyoxyvitamin D2 [extracellular]

2018. MAR08009
   calcidiol [cytosol] <-> calcidiol [mitochondria]

2019. MAR08089
   L-3-amino-isobutanoate [mitochondria] -> L-3-amino-isobutanoate [cytosol]
   Genes: ABAT

2020. MAR08090
   L-3-amino-isobutanoate [cytosol] -> L-3-amino-isobutanoate [extracellular] Closed in the default model.

2021. 3-Amino-Isobutyrate Transport, Sodium Symport (MAR11571)
   L-3-amino-isobutanoate [extracellular] + 2 Na+ [extracellular] <-> L-3-amino-isobutanoate [cytosol] + 2 Na+ [cytosol]
   Evidence: PMID 21501141, 15058382, 18195088

2022. 3-Amino-Isobutyrate Transport, Proton Symport (MAR11646)
   H+ [extracellular] + L-3-amino-isobutanoate [extracellular] -> H+ [cytosol] + L-3-amino-isobutanoate [cytosol]
   Evidence: PMID 21501141, 15058382, 18195088 Closed in the default model.

2023. MAR08120
   pentaglutamyl-folate(THF) [mitochondria] -> pentaglutamyl-folate(THF) [cytosol] Closed in the default model.

2024. MAR08119
   pentaglutamyl-folate(THF) [cytosol] -> pentaglutamyl-folate(THF) [lysosome] Closed in the default model.

2025. MAR08122
   hexaglutamyl-folate(DHF) [mitochondria] -> hexaglutamyl-folate(DHF) [cytosol] Closed in the default model.

2026. MAR08121
   hexaglutamyl-folate(DHF) [cytosol] -> hexaglutamyl-folate(DHF) [lysosome] Closed in the default model.

2027. MAR08124
   hexaglutamyl-folate(THF) [mitochondria] -> hexaglutamyl-folate(THF) [cytosol] Closed in the default model.

2028. MAR08123
   hexaglutamyl-folate(THF) [cytosol] -> hexaglutamyl-folate(THF) [lysosome] Closed in the default model.

2029. MAR08126
   heptaglutamyl-folate(DHF) [mitochondria] -> heptaglutamyl-folate(DHF) [cytosol]

2030. MAR08125
   heptaglutamyl-folate(DHF) [cytosol] -> heptaglutamyl-folate(DHF) [lysosome]

2031. MAR08128
   heptaglutamyl-folate(THF) [mitochondria] -> heptaglutamyl-folate(THF) [cytosol]

2032. MAR08127
   heptaglutamyl-folate(THF) [cytosol] -> heptaglutamyl-folate(THF) [lysosome]

2033. MAR08356
   acetaldehyde [cytosol] -> acetaldehyde [mitochondria] Closed in the default model.

2034. MAR08411
   O2- [cytosol] <-> O2- [mitochondria]

2035. MAR08505
   lactaldehyde [cytosol] -> lactaldehyde [mitochondria] Closed in the default model.

2036. MAR08510
   (R)-S-lactoylglutathione [cytosol] <-> (R)-S-lactoylglutathione [mitochondria]

2037. MAR08562
   indole-3-acetaldehyde [cytosol] -> indole-3-acetaldehyde [mitochondria] Closed in the default model.

2038. MAR08614
   cob(II)alamin [cytosol] -> cob(II)alamin [mitochondria]
   Genes: MMAA

2039. MAR08627
   N-acetyl-L-aspartate [mitochondria] -> N-acetyl-L-aspartate [cytosol] Closed in the default model.

2040. Transport of N-Acetyl-L-Aspartate (MAR10390)
   3 Na+ [cytosol] + N-acetyl-L-aspartate [cytosol] -> 3 Na+ [extracellular] + N-acetyl-L-aspartate [extracellular]
   Evidence: PMID 15836629 Closed in the default model.

2041. MAR08680
   corticosterone [cytosol] -> corticosterone [mitochondria] Closed in the default model.

2042. MAR08776
   hydroxypyruvate [cytosol] -> hydroxypyruvate [mitochondria] Closed in the default model.

2043. MAR08848
   thiocyanate [mitochondria] -> thiocyanate [cytosol]

2044. MAR06514
   thiocyanate [cytosol] <-> thiocyanate [extracellular]

2045. MAR09174
   itaconate [cytosol] -> itaconate [mitochondria] Closed in the default model.

2046. MAR09194
   agmatine [cytosol] <-> agmatine [mitochondria]

2047. MAR09675
   glycolate [mitochondria] <-> glycolate [cytosol]

2048. MAR07705
   glycolate [cytosol] -> glycolate [peroxisome] Closed in the default model.

2049. Diffusion of Glycolate (MAR10360)
   glycolate [cytosol] <-> glycolate [extracellular]

2050. MAR09676
   indoleacetate [mitochondria] -> indoleacetate [cytosol] Closed in the default model.

2051. Transport of Indole-3-Acetate (MAR10378)
   indoleacetate [cytosol] <-> indoleacetate [extracellular]

2052. MAR09677
   L-1-pyrroline-3-hydroxy-5-carboxylate [mitochondria] -> L-1-pyrroline-3-hydroxy-5-carboxylate [cytosol] Closed in the default model.

2053. MAR01135
   20-COOH-LTB4 [cytosol] <-> 20-COOH-LTB4 [peroxisome]

2054. MAR01144
   5-oxo-6-trans-LTB4 [cytosol] <-> 5-oxo-6-trans-LTB4 [peroxisome]

2055. MAR01172
   3-oxo-10(R)-hydroxy-octadeca-(6E,8E,12Z)-trienoate [cytosol] <-> 3-oxo-10(R)-hydroxy-octadeca-(6E,8E,12Z)-trienoate [peroxisome]

2056. MAR01188
   5-oxo-(6E)-12-epi-LTB4 [cytosol] <-> 5-oxo-(6E)-12-epi-LTB4 [peroxisome]

2057. MAR01214
   3-oxo-10(S)-hydroxy-octadeca-(6E,8E,12Z)-trienoate [cytosol] <-> 3-oxo-10(S)-hydroxy-octadeca-(6E,8E,12Z)-trienoate [peroxisome]

2058. MAR01242
   20-COOH-10,11-dihydro-LTB4 [cytosol] -> 20-COOH-10,11-dihydro-LTB4 [peroxisome] Closed in the default model.

2059. MAR01268
   10,11-dihydro-LTB4-CoA [cytosol] -> 10,11-dihydro-LTB4-CoA [peroxisome] Closed in the default model.

2060. MAR01283
   10,11-dihydro-12-epi-LTB4 [cytosol] <-> 10,11-dihydro-12-epi-LTB4 [peroxisome]

2061. MAR01443
   (R)-mevalonate [cytosol] -> (R)-mevalonate [peroxisome]
   Genes: SLC16A1
   Evidence: PMID 17180682 Closed in the default model.

2062. MAR02067
   estrone-2,3-quinone [cytosol] <-> estrone-2,3-quinone [peroxisome]

2063. MAR02082
   estrone-3,4-quinone [cytosol] <-> estrone-3,4-quinone [peroxisome]

2064. MAR02093
   17beta-estradiol-3,4-quinone [cytosol] <-> 17beta-estradiol-3,4-quinone [peroxisome]

2065. MAR02104
   17beta-estradiol-2,3-quinone [cytosol] <-> 17beta-estradiol-2,3-quinone [peroxisome]

2066. MAR02407
   (6Z,9Z,12Z,15Z,18Z)-tetracosapentaenoyl-CoA [cytosol] <-> (6Z,9Z,12Z,15Z,18Z)-tetracosapentaenoyl-CoA [peroxisome]
   Genes: ABCD1

2067. MAR02509
   (6Z,9Z,12Z,15Z,18Z,21Z)-tetracosahexaenoyl-CoA [cytosol] <-> (6Z,9Z,12Z,15Z,18Z,21Z)-tetracosahexaenoyl-CoA [peroxisome]
   Genes: ABCD1

2068. MAR02547
   5-oxo-EPE [cytosol] <-> 5-oxo-EPE [peroxisome]

2069. MAR03008
   ATP [cytosol] + H2O [cytosol] + propanoyl-CoA [cytosol] -> ADP [cytosol] + H+ [cytosol] + Pi [cytosol] + propanoyl-CoA [peroxisome]
   Genes: IDH3G or PDZD4 or ABCD1 or SLC6A8 or PNCK or DUSP9 or SSR4 or SRPK3 or BCAP31 or PLXNB3 or L1CAM
   Evidence: PMID 18619829 Closed in the default model.

2070. MAR05362
   propanoyl-CoA [cytosol] <-> propanoyl-CoA [peroxisome]

2071. MAR03017
   (13Z)-eicosenoyl-CoA [cytosol] + ATP [cytosol] + H2O [cytosol] -> (13Z)-eicosenoyl-CoA [peroxisome] + ADP [cytosol] + H+ [cytosol] + Pi [cytosol]
   Genes: IDH3G or PDZD4 or ABCD1 or SLC6A8 or PNCK or DUSP9 or SSR4 or SRPK3 or BCAP31 or PLXNB3 or L1CAM
   Evidence: PMID 18619829

2072. MAR03018
   tricosanoyl-CoA [cytosol] <-> tricosanoyl-CoA [peroxisome]
   Genes: ABCD1

2073. MAR03020
   (15Z)-tetracosenoyl-CoA [cytosol] -> (15Z)-tetracosenoyl-CoA [peroxisome]
   Genes: ABCD1

2074. MAR03021
   12,15,18,21-tetracosatetraenoyl-CoA [cytosol] <-> 12,15,18,21-tetracosatetraenoyl-CoA [peroxisome]
   Genes: ABCD1

2075. MAR03022
   hexacosanoyl-CoA [cytosol] <-> hexacosanoyl-CoA [peroxisome]
   Genes: ABCD1
   Evidence: PMID 18757502

2076. MAR03023
   hexacosenoyl-CoA [cytosol] -> hexacosenoyl-CoA [peroxisome]
   Genes: ABCD1

2077. MAR03024
   (9Z,12Z,15Z,18Z,21Z)-tetracosapentaenoyl-CoA [cytosol] <-> (9Z,12Z,15Z,18Z,21Z)-tetracosapentaenoyl-CoA [peroxisome]
   Genes: ABCD1

2078. MAR03025
   (9Z,12Z,15Z,18Z)-tetracosatetraenoyl-CoA [cytosol] <-> (9Z,12Z,15Z,18Z)-tetracosatetraenoyl-CoA [peroxisome]
   Genes: ABCD1

2079. MAR03473
   AMP [peroxisome] + ATP [cytosol] -> AMP [cytosol] + ATP [peroxisome]
   Genes: SLC25A17
   Evidence: PMID 16756494, 9874197, 12445829, 14598172, 18406340, 9759482

2080. MAR03947
   H2O2 [cytosol] <-> H2O2 [peroxisome]

2081. MAR03948
   isopentenyl-pPP [cytosol] <-> isopentenyl-pPP [peroxisome]

2082. MAR04469
   hydroxypyruvate [cytosol] -> hydroxypyruvate [peroxisome] Closed in the default model.

2083. MAR04890
   H2O [cytosol] <-> H2O [peroxisome]
   Evidence: PMID 3888072, 4684694

2084. MAR04900
   O2 [cytosol] <-> O2 [peroxisome]

2085. MAR04908
   ADP [cytosol] + ATP [peroxisome] <-> ADP [peroxisome] + ATP [cytosol]
   Genes: NME1-NME2 or NME3 or NME4 or NME5 or NME7 or AK9 or NME6 or NME1 or NME2
   Evidence: PMID 1459, 18406340, 8132483, 14598172

2086. MAR04915
   CoA [cytosol] -> CoA [peroxisome]
   Evidence: PMID 14598172 Closed in the default model.

2087. MAR04924
   CO2 [cytosol] <-> CO2 [peroxisome]
   Evidence: PMID 3888072, 911815

2088. MAR04945
   formyl-CoA [cytosol] <-> formyl-CoA [peroxisome]
   Evidence: PMID 11300510, 16171773, 18288723, 3768436, 911815

2089. MAR05344
   H+ [cytosol] + Pi [cytosol] -> H+ [peroxisome] + Pi [peroxisome]
   Evidence: PMID 8691743 Closed in the default model.

2090. MAR05346
   PPi [cytosol] <-> PPi [peroxisome]
   Evidence: PMID 3031070, 6253473

2091. MAR05453
   Na+ [cytosol] -> Na+ [peroxisome] Closed in the default model.

2092. MAR07590
   acylglycerone-phosphate [cytosol] <-> acylglycerone-phosphate [peroxisome]

2093. MAR07596
   alkyl-glycerone-3-phosphate [cytosol] <-> alkyl-glycerone-3-phosphate [peroxisome]

2094. MAR07707
   glyoxalate [cytosol] -> glyoxalate [peroxisome] Closed in the default model.

2095. MAR07771
   NAD+ [peroxisome] -> NAD+ [cytosol] Closed in the default model.

2096. MAR07775
   NADH [cytosol] -> NADH [peroxisome] Closed in the default model.

2097. MAR07777
   NADP+ [peroxisome] -> NADP+ [cytosol]

2098. MAR07779
   NADPH [cytosol] -> NADPH [peroxisome]

2099. MAR07782
   ADP [cytosol] -> ADP [peroxisome] Closed in the default model.

2100. MAR07783
   AMP [cytosol] -> AMP [peroxisome] Closed in the default model.

2101. MAR07785
   ATP [cytosol] -> ATP [peroxisome] Closed in the default model.

2102. MAR07788
   FADH2 [cytosol] -> FADH2 [peroxisome] Closed in the default model.

2103. MAR07790
   FAD [cytosol] -> FAD [peroxisome] Closed in the default model.

2104. MAR08020
   1-piperideine-6-carboxylate [cytosol] -> 1-piperideine-6-carboxylate [peroxisome] Closed in the default model.

2105. MAR08359
   acetaldehyde [cytosol] <-> acetaldehyde [peroxisome]

2106. MAR08414
   O2- [cytosol] <-> O2- [peroxisome]

2107. MAR08754
   hypoxanthine [cytosol] -> hypoxanthine [peroxisome] Closed in the default model.

2108. MAR08756
   ethanol [cytosol] <-> ethanol [peroxisome]

2109. MAR08860
   urate [peroxisome] -> urate [cytosol] Closed in the default model.

2110. MAR08926
   NH3 [cytosol] <-> NH3 [peroxisome]

2111. MAR09181
   D-arginine [cytosol] <-> D-arginine [peroxisome]

2112. MAR09680
   OAA [peroxisome] <-> OAA [cytosol]

2113. Transport of Oxaloacetate, Proton Symport (MAR10392)
   H+ [cytosol] + OAA [cytosol] -> H+ [extracellular] + OAA [extracellular]
   Evidence: PMID 10722937 Closed in the default model.

2114. MAR01090
   acetyl-CoA [cytosol] <-> acetyl-CoA [nucleus]

2115. MAR01095
   H+ [cytosol] <-> H+ [nucleus]

2116. MAR04274
   deamido-NAD [cytosol] <-> deamido-NAD [nucleus]

2117. MAR04277
   NH3 [cytosol] <-> NH3 [nucleus]